One subsystem of Lactobacillus helveticus strain UC1156 (Tjmoutinho/Lactobacillus), a genome-scale metabolic model of Lactobacillus helveticus: 6 reactions and 3 genes.
The model file names no subsystems; reactions are grouped by the subsystem or pathway that their identifiers have in BiGG, VMH, KEGG or MetaCyc, so a group may be only a fragment of its pathway.

1. D-erythrose 4-phosphate:NAD+ oxidoreductase, EC 1.2.1.72
   H2O + NAD + D-Erythrose4-phosphate => NADH + 2 H+ + 4-Phosphoerythronate  (cytosol)
   Genes: 1587__SBML_DOTVSBML_DOT__peg_._629

2. ATP:pyridoxal 5'-phosphotransferase, EC 2.7.1.35
   ATP + Pyridoxal <=> ADP + Pyridoxal phosphate + H+  (cytosol)
   Genes: 1587__SBML_DOTVSBML_DOT__peg_._79

3. ATP:pyridoxine 5'-phosphotransferase, EC 2.7.1.-, 2.7.1.35
   ATP + Pyridoxol <=> ADP + H+ + Pyridoxine phosphate  (cytosol)
   Genes: 1587__SBML_DOTVSBML_DOT__peg_._79

4. ATP:pyridoxal 5'-phosphotransferase, EC 2.7.1.35
   ATP + PM <=> ADP + H+ + Pyridoxamine phosphate  (cytosol)
   Genes: 1587__SBML_DOTVSBML_DOT__peg_._79

5. O-Phospho-4-hydroxy-L-threonine:2-oxoglutarate aminotransferase, EC 2.6.1.52
   2-Oxoglutarate + 4-(Phosphonooxy)-threonine <=> L-Glutamate + 2-Oxo-3-hydroxy-4-phosphobutanoate  (cytosol)
   Genes: 1587__SBML_DOTVSBML_DOT__peg_._1975

6. Pyridoxal 5-phosphate synthase
   L-Glutamine + Glyceraldehyde3-phosphate + D-Ribulose5-phosphate => 3 H2O + Phosphate + Pyridoxal phosphate + L-Glutamate + H+  (cytosol)

Genes: 1587__SBML_DOTVSBML_DOT__peg_._629, 1587__SBML_DOTVSBML_DOT__peg_._79, 1587__SBML_DOTVSBML_DOT__peg_._1975

Subsystem: Vitamin B6 metabolism